Carbon metabolism - Telluria mixta
KEGG pathway tmj01200
Organism: Telluria mixta (Prokaryotes > Bacteria > Betaproteobacteria > Telluria)
Derived from the reference map by orthology, which does not show that the pathway is active here.
Class: Pathway map

Carbon metabolism is the most basic aspect of life. This map presents an overall view of central carbon metabolism, where the number of carbons is shown for each compound denoted by a circle, excluding a cofactor (CoA, CoM, THF, or THMPT) that is replaced by an asterisk. The map contains carbon utilization pathways of glycolysis (map00010), pentose phosphate pathway (map00030), and citrate cycle (map00020), and six known carbon fixation pathways (map00710 and map00720) as well as some pathways of methane metabolism (map00680). The six carbon fixation pathways are: (1) reductive pentose phosphate cycle (Calvin cycle) in plants and cyanobacteria that perform oxygenic photosynthesis, (2) reductive citrate cycle in photosynthetic green sulfur bacteria and some chemolithoautotrophs, (3) 3-hydroxypropionate bi-cycle in photosynthetic green nonsulfur bacteria, two variants of 4-hydroxybutyrate pathways in Crenarchaeota called (4) hydroxypropionate-hydroxybutyrate cycle and (5) dicarboxylate-hydroxybutyrate cycle, and (6) reductive acetyl-CoA pathway in methanogenic bacteria.

[Glycolysis (Embden-Meyerhof pathway), glucose => pyruvate (module M00001, complete in this genome)]
(1) alpha-D-Glucose => alpha-D-Glucose 6-phosphate. ATP + alpha-D-Glucose <=> ADP + alpha-D-Glucose 6-phosphate (R01786, EC 2.7.1.2). Catalysed by glucokinase: P0M04_02400, P0M04_14080, glk (P0M04_14140), P0M04_14510, glk (P0M04_21030), P0M04_25535, P0M04_29145, glk (P0M04_30175).
(2) alpha-D-Glucose 6-phosphate <=> D-Fructose 6-phosphate (R13199, EC 5.3.1.9). Catalysed by glucose-6-phosphate isomerase: pgi (P0M04_15645).
(3) D-Fructose 6-phosphate => D-Fructose 1,6-bisphosphate. ATP + D-Fructose 6-phosphate <=> ADP + D-Fructose 1,6-bisphosphate (R00756, EC 2.7.1.11). Catalysed by ATP-dependent phosphofructokinase / diphosphate-dependent phosphofructokinase: P0M04_19295.
(4) D-Fructose 1,6-bisphosphate <=> Glycerone phosphate + D-Glyceraldehyde 3-phosphate (R01068, EC 4.1.2.13). Catalysed by fructose-bisphosphate aldolase, class II: fba (P0M04_11855).
(5) Glycerone phosphate <=> D-Glyceraldehyde 3-phosphate. D-Glyceraldehyde 3-phosphate <=> Glycerone phosphate (R01015, EC 5.3.1.1). Catalysed by triosephosphate isomerase (TIM): tpiA (P0M04_18105).
(6) D-Glyceraldehyde 3-phosphate <=> 3-Phospho-D-glyceroyl phosphate. D-Glyceraldehyde 3-phosphate + Orthophosphate + NAD+ <=> 3-Phospho-D-glyceroyl phosphate + NADH + H+ (R01061, EC 1.2.1.12). Catalysed by glyceraldehyde 3-phosphate dehydrogenase (phosphorylating): gap (P0M04_02495).
(7) 3-Phospho-D-glyceroyl phosphate <=> 3-Phospho-D-glycerate. ATP + 3-Phospho-D-glycerate <=> ADP + 3-Phospho-D-glyceroyl phosphate (R01512, EC 2.7.2.3). Catalysed by phosphoglycerate kinase: P0M04_11845.
(8) 3-Phospho-D-glycerate <=> 2-Phospho-D-glycerate. 2-Phospho-D-glycerate <=> 3-Phospho-D-glycerate (R01518, EC 5.4.2.11). Catalysed by 2,3-bisphosphoglycerate-dependent phosphoglycerate mutase: gpmA (P0M04_07945); 2,3-bisphosphoglycerate-dependent phosphoglycerate mutase: P0M04_04305.
(9) 2-Phospho-D-glycerate <=> Phosphoenolpyruvate. 2-Phospho-D-glycerate <=> Phosphoenolpyruvate + H2O (R00658, EC 4.2.1.11). Catalysed by enolase 1/2/3: eno (P0M04_16115).
(10) Phosphoenolpyruvate => Pyruvate. ATP + Pyruvate <=> ADP + Phosphoenolpyruvate (R00200, EC 2.7.1.40). Catalysed by pyruvate kinase: pyk (P0M04_11850), pyk (P0M04_23065).

[Citrate cycle (TCA cycle, Krebs cycle) (module M00009, complete in this genome)]
(1) Acetyl-CoA + Oxaloacetate <=> Citrate. Citrate + CoA <=> Acetyl-CoA + H2O + Oxaloacetate (R00351, EC 2.3.3.1, 2.3.3.5). Catalysed by citrate synthase: gltA (P0M04_17195); 2-methylcitrate synthase: prpC (P0M04_00155).
(2) Citrate => Isocitrate. Citrate <=> cis-Aconitate + H2O (R01325, EC 4.2.1.3). Catalysed by aconitate hydratase: acnA (P0M04_17145); aconitate hydratase 2 / 2-methylisocitrate dehydratase: P0M04_19740. Then: Isocitrate <=> cis-Aconitate + H2O (R01900, EC 4.2.1.3). Catalysed by aconitate hydratase: acnA; aconitate hydratase 2 / 2-methylisocitrate dehydratase: P0M04_19740. Alternatively: Citrate <=> Isocitrate (R01324, EC 4.2.1.3). Catalysed by aconitate hydratase: acnA; aconitate hydratase 2 / 2-methylisocitrate dehydratase: P0M04_19740.
(3) Isocitrate => 2-Oxoglutarate. Isocitrate + NADP+ <=> Oxalosuccinate + NADPH + H+ (R01899, EC 1.1.1.42). Catalysed by isocitrate dehydrogenase: icd (P0M04_00215), P0M04_14365. Then: Oxalosuccinate <=> 2-Oxoglutarate + CO2 (R00268, EC 1.1.1.42). Catalysed by isocitrate dehydrogenase: icd, P0M04_14365. Alternatively: Isocitrate + NADP+ <=> 2-Oxoglutarate + CO2 + NADPH + H+ (R00267, EC 1.1.1.42). Catalysed by isocitrate dehydrogenase: icd, P0M04_14365.
(4) 2-Oxoglutarate + Enzyme N6-(lipoyl)lysine => [Dihydrolipoyllysine-residue succinyltransferase] S-succinyldihydrolipoyllysine. 2-Oxoglutarate + Thiamin diphosphate <=> 3-Carboxy-1-hydroxypropyl-ThPP + CO2 (R00621, EC 1.2.4.2). Catalysed by 2-oxoglutarate dehydrogenase E1 component: P0M04_17390. Then: 3-Carboxy-1-hydroxypropyl-ThPP + Enzyme N6-(lipoyl)lysine <=> [Dihydrolipoyllysine-residue succinyltransferase] S-succinyldihydrolipoyllysine + Thiamin diphosphate (R03316, EC 1.2.4.2). Catalysed by 2-oxoglutarate dehydrogenase E1 component: P0M04_17390. Alternatively: 2-Oxoglutarate + Enzyme N6-(lipoyl)lysine <=> [Dihydrolipoyllysine-residue succinyltransferase] S-succinyldihydrolipoyllysine + CO2 (R01700, EC 1.2.4.2). Catalysed by 2-oxoglutarate dehydrogenase E1 component: P0M04_17390.
(5) [Dihydrolipoyllysine-residue succinyltransferase] S-succinyldihydrolipoyllysine => Succinyl-CoA + Enzyme N6-(dihydrolipoyl)lysine. Succinyl-CoA + Enzyme N6-(dihydrolipoyl)lysine <=> CoA + [Dihydrolipoyllysine-residue succinyltransferase] S-succinyldihydrolipoyllysine (R02570, EC 2.3.1.61). Catalysed by 2-oxoglutarate dehydrogenase E2 component (dihydrolipoamide succinyltransferase): odhB (P0M04_17395).
(6) Enzyme N6-(dihydrolipoyl)lysine => Enzyme N6-(lipoyl)lysine. Enzyme N6-(dihydrolipoyl)lysine + NAD+ <=> Enzyme N6-(lipoyl)lysine + NADH + H+ (R07618, EC 1.8.1.4). Catalysed by dihydrolipoyl dehydrogenase: P0M04_09975, lpdA (P0M04_14275), lpdA (P0M04_17405), lpdA (P0M04_25715).
(7) Succinyl-CoA <=> Succinate. ATP + Succinate + CoA <=> ADP + Orthophosphate + Succinyl-CoA (R00405, EC 6.2.1.5). Catalysed by succinyl-CoA synthetase alpha subunit: sucD (P0M04_11750); succinyl-CoA synthetase beta subunit: sucC (P0M04_11745). Alternatively: Succinyl-CoA + Acetate <=> Acetyl-CoA + Succinate (R10343, EC 2.8.3.18). Catalysed by succinyl-CoA:acetate CoA-transferase: P0M04_05635.
(8) Succinate <=> Fumarate. Quinone + Succinate <=> Hydroquinone + Fumarate (R02164, EC 1.3.5.1). Catalysed by succinate dehydrogenase flavoprotein subunit: sdhA (P0M04_17180), sdhA (P0M04_27225); succinate dehydrogenase iron-sulfur subunit: P0M04_17185, P0M04_27220; succinate dehydrogenase cytochrome b subunit: sdhC (P0M04_17170), sdhC (P0M04_27235); succinate dehydrogenase membrane anchor subunit: sdhD (P0M04_17175), sdhD (P0M04_27230).
(9) Fumarate <=> (S)-Malate. (S)-Malate <=> Fumarate + H2O (R01082, EC 4.2.1.2). Catalysed by fumarate hydratase, class I: P0M04_01850; fumarate hydratase, class II: fumC (P0M04_00915).
(10) (S)-Malate <=> Oxaloacetate. (S)-Malate + NAD+ <=> Oxaloacetate + NADH + H+ (R00342, EC 1.1.1.37). Catalysed by malate dehydrogenase: P0M04_17160.

[Methylcitrate cycle (module M00982, complete in this genome)]
(1) Oxaloacetate + Propanoyl-CoA <=> 2-Methylcitrate. 2-Methylcitrate + CoA <=> Propanoyl-CoA + Oxaloacetate + H2O (R00931, EC 2.3.3.5). Catalysed by 2-methylcitrate synthase: prpC.
(2) 2-Methylcitrate => 2-Methyl-trans-aconitate. 2-Methylcitrate <=> 2-Methyl-trans-aconitate + H2O (R11263, EC 4.2.1.117). Catalysed by 2-methylcitrate dehydratase (2-methyl-trans-aconitate forming): acnD (P0M04_00145).
(3) 2-Methyl-trans-aconitate <=> (Z)-But-2-ene-1,2,3-tricarboxylate (R11264, EC 5.3.3.-). Catalysed by 2-methylaconitate isomerase: prpF (P0M04_00140).
(4) (Z)-But-2-ene-1,2,3-tricarboxylate <=> (2S,3R)-3-Hydroxybutane-1,2,3-tricarboxylate. (2S,3R)-3-Hydroxybutane-1,2,3-tricarboxylate <=> (Z)-But-2-ene-1,2,3-tricarboxylate + H2O (R04425, EC 4.2.1.99). Catalysed by aconitate hydratase 2 / 2-methylisocitrate dehydratase: P0M04_19740; aconitate hydratase A / 2-methylisocitrate dehydratase: acnA.
(5) (2S,3R)-3-Hydroxybutane-1,2,3-tricarboxylate <=> Succinate. (2S,3R)-3-Hydroxybutane-1,2,3-tricarboxylate <=> Pyruvate + Succinate (R00409, EC 4.1.3.30). Catalysed by isocitrate/methylisocitrate lyase: aceA (P0M04_19110), P0M04_20175; methylisocitrate lyase: prpB (P0M04_00160).
(6) Succinate <=> Fumarate. Reaction R02164 (sdhA, P0M04_17185, P0M04_27220, sdhC, sdhD), as in step 8 of module M00009.
(7) Fumarate <=> (S)-Malate. Reaction R01082 (P0M04_01850, fumC), as in step 9 of module M00009.
(8) (S)-Malate <=> Oxaloacetate. Reaction R00342 (P0M04_17160), as in step 10 of module M00009.

[Pentose phosphate pathway, non-oxidative phase, fructose-6P => ribose-5P (module M00007, complete in this genome)]
(1) D-Fructose 6-phosphate + D-Glyceraldehyde 3-phosphate <=> D-Erythrose 4-phosphate + D-Xylulose 5-phosphate (R01067, EC 2.2.1.1). Catalysed by transketolase: tkt (P0M04_02500), P0M04_06350, P0M04_06355.
(2) D-Erythrose 4-phosphate + D-Fructose 6-phosphate <=> Sedoheptulose 7-phosphate + D-Glyceraldehyde 3-phosphate. Sedoheptulose 7-phosphate + D-Glyceraldehyde 3-phosphate <=> D-Erythrose 4-phosphate + D-Fructose 6-phosphate (R08575, EC 2.2.1.2). Catalysed by transaldolase: tal (P0M04_15575).
(3) Sedoheptulose 7-phosphate + D-Glyceraldehyde 3-phosphate <=> D-Ribose 5-phosphate + D-Xylulose 5-phosphate (R01641, EC 2.2.1.1). Catalysed by transketolase: tkt, P0M04_06350, P0M04_06355.
(4) D-Xylulose 5-phosphate <=> D-Ribulose 5-phosphate. D-Ribulose 5-phosphate <=> D-Xylulose 5-phosphate (R01529, EC 5.1.3.1). Catalysed by ribulose-phosphate 3-epimerase: rpe (P0M04_05160).
(5) D-Ribulose 5-phosphate <=> D-Ribose 5-phosphate. D-Ribose 5-phosphate <=> D-Ribulose 5-phosphate (R01056, EC 5.3.1.6). Catalysed by ribose 5-phosphate isomerase A: rpiA (P0M04_15710).

[Glyoxylate cycle (module M00012, complete in this genome)]
(1) Acetyl-CoA + Oxaloacetate <=> Citrate. Reaction R00351 (gltA, prpC), as in step 1 of module M00009.
(2) Citrate => cis-Aconitate. Reaction R01325 (acnA, P0M04_19740), as in step 2 of module M00009.
(3) cis-Aconitate => Isocitrate. Reaction R01900 (acnA, P0M04_19740), as in step 2 of module M00009.
(4) Isocitrate => Glyoxylate. Isocitrate <=> Succinate + Glyoxylate (R00479, EC 4.1.3.1). Catalysed by isocitrate/methylisocitrate lyase: aceA, P0M04_20175.
(5) Acetyl-CoA + Glyoxylate <=> (S)-Malate. (S)-Malate + CoA <=> Acetyl-CoA + H2O + Glyoxylate (R00472, EC 2.3.3.9). Catalysed by malate synthase: aceB (P0M04_27485).
(6) (S)-Malate <=> Oxaloacetate. Reaction R00342 (P0M04_17160), as in step 10 of module M00009.

[Entner-Doudoroff pathway, glucose-6P => glyceraldehyde-3P + pyruvate (module M00008, complete in this genome)]
(1) beta-D-Glucose 6-phosphate => D-Glucono-1,5-lactone 6-phosphate. beta-D-Glucose 6-phosphate + NADP+ <=> D-Glucono-1,5-lactone 6-phosphate + NADPH + H+ (R02736, EC 1.1.1.363, 1.1.1.49). Catalysed by glucose-6-phosphate 1-dehydrogenase: zwf (P0M04_15625), zwf (P0M04_23930).
(2) D-Glucono-1,5-lactone 6-phosphate => 6-Phospho-D-gluconate. D-Glucono-1,5-lactone 6-phosphate + H2O <=> 6-Phospho-D-gluconate (R02035, EC 3.1.1.31). Catalysed by 6-phosphogluconolactonase: P0M04_30080.
(3) 6-Phospho-D-gluconate => 2-Dehydro-3-deoxy-6-phospho-D-gluconate. 6-Phospho-D-gluconate <=> 2-Dehydro-3-deoxy-6-phospho-D-gluconate + H2O (R02036, EC 4.2.1.12). Catalysed by phosphogluconate dehydratase: edd (P0M04_15650).
(4) 2-Dehydro-3-deoxy-6-phospho-D-gluconate <=> D-Glyceraldehyde 3-phosphate + Pyruvate (R05605, EC 4.1.2.14). Catalysed by 2-dehydro-3-deoxyphosphogluconate aldolase / (4S)-4-hydroxy-2-oxoglutarate aldolase: eda (P0M04_15655).

[Glycine cleavage system (module M00621, complete in this genome)]
(1) Glycine + Lipoylprotein <=> [Protein]-S8-aminomethyldihydrolipoyllysine + CO2 (R03425, EC 1.4.4.2). Catalysed by glycine cleavage system P protein (glycine dehydrogenase): gcvP (P0M04_21610).
(2) [Protein]-S8-aminomethyldihydrolipoyllysine + Tetrahydrofolate <=> Dihydrolipoylprotein + 5,10-Methylenetetrahydrofolate + Ammonia (R04125, EC 2.1.2.10). Catalysed by glycine cleavage system T protein (aminomethyltransferase): gcvT (P0M04_21620).
(3) Dihydrolipoylprotein => Lipoylprotein. Dihydrolipoylprotein + NAD+ <=> Lipoylprotein + NADH + H+ (R03815, EC 1.8.1.4). Catalysed by dihydrolipoyl dehydrogenase: P0M04_09975, lpdA.
(4) From the substrate of step 2: Glycine + Tetrahydrofolate => Ammonia + 5,10-Methylenetetrahydrofolate. Glycine + Tetrahydrofolate + NAD+ <=> 5,10-Methylenetetrahydrofolate + Ammonia + CO2 + NADH + H+ (R01221, EC 1.4.1.27). Catalysed by glycine cleavage system P protein (glycine dehydrogenase): gcvP; dihydrolipoyl dehydrogenase: P0M04_09975, lpdA; glycine cleavage system T protein (aminomethyltransferase): gcvT; glycine cleavage system H protein: gcvH (P0M04_21615).

[Serine biosynthesis, glycerate-3P => serine (module M00020, complete in this genome)]
(1) 3-Phospho-D-glycerate => 3-Phosphonooxypyruvate. 3-Phospho-D-glycerate + NAD+ <=> 3-Phosphonooxypyruvate + NADH + H+ (R01513, EC 1.1.1.95). Catalysed by D-3-phosphoglycerate dehydrogenase / 2-oxoglutarate reductase: P0M04_10110, P0M04_10795.
(2) 3-Phosphonooxypyruvate => O-Phospho-L-serine. O-Phospho-L-serine + 2-Oxoglutarate <=> 3-Phosphonooxypyruvate + L-Glutamate (R04173, EC 2.6.1.52). Catalysed by phosphoserine aminotransferase: serC (P0M04_00775).
(3) O-Phospho-L-serine => L-Serine. O-Phospho-L-serine + H2O <=> L-Serine + Orthophosphate (R00582, EC 3.1.3.3). Catalysed by phosphoserine phosphatase: serB (P0M04_27815).

[Phosphate acetyltransferase-acetate kinase pathway, acetyl-CoA => acetate (module M00579, complete in this genome)]
(1) Acetyl-CoA <=> Acetyl phosphate. Acetyl-CoA + Orthophosphate <=> CoA + Acetyl phosphate (R00230, EC 2.3.1.8). Catalysed by phosphate acetyltransferase: P0M04_22645.
(2) Acetyl phosphate <=> Acetate. ATP + Acetate <=> ADP + Acetyl phosphate (R00315, EC 2.7.2.1). Catalysed by acetate kinase: P0M04_22640.

[Reductive pentose phosphate cycle (Calvin cycle) (module M00165, partly present)]
(1) CO2 + D-Ribulose 1,5-bisphosphate => 3-Phospho-D-glycerate. Reaction R00024. No gene is listed for this step.
(2) 3-Phospho-D-glycerate <=> 3-Phospho-D-glyceroyl phosphate. Reaction R01512 (P0M04_11845), as in step 7 of module M00001.
(3) 3-Phospho-D-glyceroyl phosphate <=> D-Glyceraldehyde 3-phosphate. Reaction R01061 (gap), as in step 6 of module M00001.
(4) D-Glyceraldehyde 3-phosphate <=> Glycerone phosphate. Reaction R01015 (tpiA), as in step 5 of module M00001.
(5) D-Glyceraldehyde 3-phosphate + Glycerone phosphate <=> D-Fructose 1,6-bisphosphate. Reaction R01068 (fba), as in step 4 of module M00001.
(6) D-Fructose 1,6-bisphosphate => D-Fructose 6-phosphate. D-Fructose 1,6-bisphosphate + H2O <=> D-Fructose 6-phosphate + Orthophosphate (R00762, EC 3.1.3.11). Catalysed by fructose-1,6-bisphosphatase I: P0M04_13755.
(7) D-Fructose 6-phosphate + D-Glyceraldehyde 3-phosphate <=> D-Erythrose 4-phosphate + D-Xylulose 5-phosphate. Reaction R01067 (tkt, P0M04_06350, P0M04_06355), as in step 1 of module M00007.
(8) D-Erythrose 4-phosphate + Glycerone phosphate => Sedoheptulose 1,7-bisphosphate. Sedoheptulose 1,7-bisphosphate <=> Glycerone phosphate + D-Erythrose 4-phosphate (R01829, EC 4.1.2.13). Catalysed by fructose-bisphosphate aldolase, class II: fba.
(9) From the product of step 7: D-Erythrose 4-phosphate + D-Fructose 6-phosphate <=> Sedoheptulose 7-phosphate + D-Glyceraldehyde 3-phosphate. Reaction R08575 (tal), as in step 2 of module M00007.
(10) From the product of step 8: Sedoheptulose 1,7-bisphosphate => Sedoheptulose 7-phosphate. Reaction R01845. No gene is listed for this step.
(11) Sedoheptulose 7-phosphate + D-Glyceraldehyde 3-phosphate <=> D-Ribose 5-phosphate + D-Xylulose 5-phosphate. Reaction R01641 (tkt, P0M04_06350, P0M04_06355), as in step 3 of module M00007.
(12) D-Ribose 5-phosphate <=> D-Ribulose 5-phosphate. Reaction R01056 (rpiA), as in step 5 of module M00007.
(13) From the product of step 11: D-Xylulose 5-phosphate <=> D-Ribulose 5-phosphate. Reaction R01529 (rpe), as in step 4 of module M00007.
(14) D-Ribulose 5-phosphate => D-Ribulose 1,5-bisphosphate. Reaction R01523. No gene is listed for this step.

[Formaldehyde assimilation, serine pathway (module M00346, partly present)]
(1) Glycine => L-Serine. 5,10-Methylenetetrahydrofolate + Glycine + H2O <=> Tetrahydrofolate + L-Serine (R00945, EC 2.1.2.1). Catalysed by glycine hydroxymethyltransferase: P0M04_32510.
(2) L-Serine => Hydroxypyruvate. Reaction R00588. No gene is listed for this step.
(3) Hydroxypyruvate => D-Glycerate. D-Glycerate + NAD+ <=> Hydroxypyruvate + NADH + H+ (R01388, EC 1.1.1.29). Catalysed by glycerate dehydrogenase: P0M04_28530.
(4) D-Glycerate => 2-Phospho-D-glycerate. D-Glycerate + ATP <=> 2-Phospho-D-glycerate + ADP (R08572, EC 2.7.1.165). Catalysed by glycerate 2-kinase: P0M04_19680, P0M04_23060.
(5) 2-Phospho-D-glycerate <=> Phosphoenolpyruvate. Reaction R00658 (eno), as in step 9 of module M00001.
(6) Phosphoenolpyruvate => Oxaloacetate. Orthophosphate + Oxaloacetate <=> H2O + Phosphoenolpyruvate + CO2 (R00345, EC 4.1.1.31). Catalysed by phosphoenolpyruvate carboxylase: ppc (P0M04_16990), ppc (P0M04_31835).
(7) Oxaloacetate <=> (S)-Malate. Reaction R00342 (P0M04_17160), as in step 10 of module M00009.
(8) (S)-Malate => L-Malyl-CoA. Reaction R01256. No gene is listed for this step.
(9) L-Malyl-CoA <=> Glyoxylate. Reaction R00473. No gene is listed for this step.
(10) Glyoxylate => Glycine. Reaction R00588. No gene is listed for this step.

[Further reactions]
Acetyl-CoA => Malonyl-CoA. ATP + Acetyl-CoA + HCO3- <=> ADP + Orthophosphate + Malonyl-CoA (R00742, EC 6.4.1.2). Catalysed by acetyl-CoA carboxylase, biotin carboxylase subunit: accC (P0M04_12805); acetyl-CoA carboxylase carboxyl transferase subunit alpha: P0M04_30765; acetyl-CoA carboxylase carboxyl transferase subunit beta: accD (P0M04_16690); acetyl-CoA carboxylase biotin carboxyl carrier protein: accB (P0M04_12810).
(S)-3-Hydroxybutanoyl-CoA <=> Acetoacetyl-CoA. (S)-3-Hydroxybutanoyl-CoA + NAD+ <=> Acetoacetyl-CoA + NADH + H+ (R01975, EC 1.1.1.35). Catalysed by 3-hydroxyacyl-CoA dehydrogenase: P0M04_06435, P0M04_26875.
Acetoacetyl-CoA <=> Acetyl-CoA. 2 Acetyl-CoA <=> CoA + Acetoacetyl-CoA (R00238, EC 2.3.1.9). Catalysed by acetyl-CoA C-acetyltransferase: P0M04_08520, P0M04_09660, P0M04_09695, P0M04_22200.
Pyruvate => Phosphoenolpyruvate. ATP + Pyruvate + H2O <=> AMP + Phosphoenolpyruvate + Orthophosphate (R00199, EC 2.7.9.2). Catalysed by pyruvate, water dikinase: ppsA (P0M04_19300), ppsA (P0M04_21840).
Acetoacetyl-CoA <=> (R)-3-Hydroxybutanoyl-CoA. (R)-3-Hydroxybutanoyl-CoA + NADP+ <=> Acetoacetyl-CoA + NADPH + H+ (R01977, EC 1.1.1.36). Catalysed by acetoacetyl-CoA reductase: phbB (P0M04_08515), phbB (P0M04_32090).
Hydrogen peroxide => Oxygen. 2 Hydrogen peroxide <=> Oxygen + 2 H2O (R00009, EC 1.11.1.6). Catalysed by catalase: P0M04_05345, P0M04_10095.
beta-D-Glucose 6-phosphate => D-Glucono-1,5-lactone 6-phosphate. beta-D-Glucose 6-phosphate + NAD+ <=> D-Glucono-1,5-lactone 6-phosphate + NADH + H+ (R10907, EC 1.1.1.363). Catalysed by glucose-6-phosphate 1-dehydrogenase: zwf.
Acetate => Acetyl-CoA. ATP + Acetate + CoA <=> AMP + Diphosphate + Acetyl-CoA (R00235, EC 6.2.1.1). Catalysed by acetyl-CoA synthetase: acs (P0M04_01840), P0M04_20430.
10-Formyltetrahydrofolate => 5,10-Methenyltetrahydrofolate. 5,10-Methenyltetrahydrofolate + H2O <=> 10-Formyltetrahydrofolate + H+ (R01655, EC 3.5.4.9). Catalysed by methylenetetrahydrofolate dehydrogenase (NADP+) / methenyltetrahydrofolate cyclohydrolase: folD (P0M04_14260).
5,10-Methenyltetrahydrofolate => 5,10-Methylenetetrahydrofolate. 5,10-Methylenetetrahydrofolate + NADP+ <=> 5,10-Methenyltetrahydrofolate + NADPH (R01220, EC 1.5.1.5). Catalysed by methylenetetrahydrofolate dehydrogenase (NADP+) / methenyltetrahydrofolate cyclohydrolase: folD.
5,10-Methylenetetrahydrofolate => 5-Methyltetrahydrofolate. 5-Methyltetrahydrofolate + NAD+ <=> 5,10-Methylenetetrahydrofolate + NADH + H+ (R07168, EC 1.5.1.54). Catalysed by methylenetetrahydrofolate reductase (NADH): metF (P0M04_07775).
Propanoyl-CoA => Propenoyl-CoA. Electron-transferring flavoprotein + Propanoyl-CoA <=> Reduced electron-transferring flavoprotein + Propenoyl-CoA (R04432, EC 1.3.8.1). Catalysed by butyryl-CoA dehydrogenase: P0M04_09685.
3-Oxopropanoate => Acetyl-CoA. 3-Oxopropanoate + CoA + NAD+ <=> Acetyl-CoA + CO2 + NADH + H+ (R00705, EC 1.2.1.18, 1.2.1.27). Catalysed by malonate-semialdehyde dehydrogenase (acetylating) / methylmalonate-semialdehyde dehydrogenase: P0M04_02935.
3-Oxopropanoate => Acetyl-CoA. 3-Oxopropanoate + CoA + NADP+ <=> Acetyl-CoA + CO2 + NADPH + H+ (R00706, EC 1.2.1.18). Catalysed by malonate-semialdehyde dehydrogenase (acetylating) / methylmalonate-semialdehyde dehydrogenase: P0M04_02935.
2-Dehydro-3-deoxy-D-gluconate => 2-Dehydro-3-deoxy-6-phospho-D-gluconate. ATP + 2-Dehydro-3-deoxy-D-gluconate <=> ADP + 2-Dehydro-3-deoxy-6-phospho-D-gluconate (R01541, EC 2.7.1.45). Catalysed by 2-dehydro-3-deoxygluconokinase: P0M04_26115, P0M04_27355.
(S)-Malate <=> Pyruvate + CO2. (S)-Malate + NADP+ <=> Pyruvate + CO2 + NADPH + H+ (R00216, EC 1.1.1.40). Catalysed by malate dehydrogenase (oxaloacetate-decarboxylating)(NADP+): P0M04_12000, P0M04_23955.
L-Serine => O-Acetyl-L-serine. L-Serine + Acetyl-CoA <=> O-Acetyl-L-serine + CoA (R00586, EC 2.3.1.30). Catalysed by serine O-acetyltransferase: P0M04_11400, cysE (P0M04_30825).
D-Ribose 5-phosphate <=> 5-Phospho-alpha-D-ribose 1-diphosphate. ATP + D-Ribose 5-phosphate <=> AMP + 5-Phospho-alpha-D-ribose 1-diphosphate (R01049, EC 2.7.6.1). Catalysed by ribose-phosphate pyrophosphokinase: P0M04_06830.
2-Oxoglutarate <=> L-Glutamate. L-Glutamate + NADP+ + H2O <=> 2-Oxoglutarate + Ammonia + NADPH + H+ (R00248, EC 1.4.1.3). Catalysed by glutamate dehydrogenase (NAD(P)+): P0M04_16885.
Pyruvate => Acetyl-CoA. Pyruvate + CoA + NAD+ <=> Acetyl-CoA + CO2 + NADH + H+ (R00209, EC 1.2.1.104). Catalysed by pyruvate dehydrogenase E1 component: aceE (P0M04_14265); dihydrolipoyl dehydrogenase: P0M04_09975, lpdA; pyruvate dehydrogenase E2 component (dihydrolipoyllysine-residue acetyltransferase): aceF (P0M04_14270).
Butanoyl-CoA => Crotonoyl-CoA. Butanoyl-CoA + FAD <=> FADH2 + Crotonoyl-CoA (R01175, EC 1.3.8.1). Catalysed by butyryl-CoA dehydrogenase: P0M04_09685.
(S)-3-Hydroxybutanoyl-CoA <=> Acetoacetyl-CoA. (S)-3-Hydroxybutanoyl-CoA + NADP+ <=> Acetoacetyl-CoA + NADPH + H+ (R01976, EC 1.1.1.157). Catalysed by 3-hydroxybutyryl-CoA dehydrogenase: paaC (P0M04_12470).
2-Oxoglutarate => Succinyl-CoA. 2-Oxoglutarate + CoA + NAD+ <=> Succinyl-CoA + CO2 + NADH + H+ (R08549, EC 1.2.1.105). Catalysed by 2-oxoglutarate dehydrogenase E1 component: P0M04_17390; dihydrolipoyl dehydrogenase: P0M04_09975, lpdA; 2-oxoglutarate dehydrogenase E2 component (dihydrolipoamide succinyltransferase): odhB.
alpha-D-Glucose 6-phosphate <=> beta-D-Fructose 6-phosphate (R02740, EC 5.3.1.9). Catalysed by glucose-6-phosphate isomerase: pgi.
L-Serine => Ammonia + Pyruvate. L-Serine <=> Pyruvate + Ammonia (R00220, EC 4.3.1.17, 4.3.1.19). Catalysed by L-serine dehydratase: P0M04_27125; threonine dehydratase: ilvA (P0M04_06590).
Formate => CO2. Formate + NAD+ <=> H+ + CO2 + NADH (R00519, EC 1.17.1.9). Catalysed by formate dehydrogenase major subunit: fdhF (P0M04_13625), P0M04_20385; formate dehydrogenase iron-sulfur subunit: fdh3B (P0M04_20390); formate dehydrogenase subunit gamma: P0M04_20400; formate dehydrogenase beta subunit: P0M04_13620.
D-Gluconic acid => 6-Phospho-D-gluconate. ATP + D-Gluconic acid <=> ADP + 6-Phospho-D-gluconate (R01737, EC 2.7.1.12). Catalysed by gluconokinase: P0M04_10250.
Formaldehyde => Formate. S-Formylglutathione + H2O <=> Formate + Glutathione (R00527, EC 3.1.2.12). Catalysed by S-formylglutathione hydrolase: fghA (P0M04_20695).
Formaldehyde => Formate. Formaldehyde + NAD+ + H2O <=> Formate + NADH + H+ (R00604, EC 1.2.1.46). Catalysed by glutathione-independent formaldehyde dehydrogenase: P0M04_10120.
Formaldehyde => Formate. S-(Hydroxymethyl)glutathione + NAD+ <=> S-Formylglutathione + NADH + H+ (R06983, EC 1.1.1.284). Catalysed by S-(hydroxymethyl)glutathione dehydrogenase / alcohol dehydrogenase: P0M04_04235.
Links beta-D-Glucose and D-Glucono-1,5-lactone. beta-D-Glucose + NAD+ <=> D-Glucono-1,5-lactone + NADH + H+ (R01520, EC 1.1.1.47). Catalysed by glucose 1-dehydrogenase: P0M04_01335.
D-Glucono-1,5-lactone => D-Gluconic acid. D-Glucono-1,5-lactone + H2O <=> D-Gluconic acid (R01519, EC 3.1.1.17). Catalysed by gluconolactonase: P0M04_02040, P0M04_18300.
Links beta-D-Glucose and D-Glucono-1,5-lactone. beta-D-Glucose + NADP+ <=> D-Glucono-1,5-lactone + NADPH + H+ (R01521, EC 1.1.1.47). Catalysed by glucose 1-dehydrogenase: P0M04_01335.

[Modules complete in this genome]
Serine biosynthesis, glycerate-3P => serine (M00020)
Citrate cycle, first carbon oxidation, oxaloacetate => 2-oxoglutarate (M00010)
Citrate cycle, second carbon oxidation, 2-oxoglutarate => oxaloacetate (M00011)
Glyoxylate cycle (M00012)
Glycolysis, core module involving three-carbon compounds (M00002)
PRPP biosynthesis, ribose-5P => PRPP (M00005)
Glycolysis (Embden-Meyerhof pathway), glucose => pyruvate (M00001)
Pentose phosphate pathway, non-oxidative phase, fructose-6P => ribose-5P (M00007)
Entner-Doudoroff pathway, glucose-6P => glyceraldehyde-3P + pyruvate (M00008)
Citrate cycle (TCA cycle, Krebs cycle) (M00009)
Glycine cleavage system (M00621)
Phosphate acetyltransferase-acetate kinase pathway, acetyl-CoA => acetate (M00579)
CAM (Crassulacean acid metabolism), dark (M00168)
Pyruvate oxidation, pyruvate => acetyl-CoA (M00307)
Methylcitrate cycle (M00982)
